. (ModelSEED/MicrobiomeNotebooks): Reactions with no subsystem
Organism: Alistipes putredinis DSM 17216
202 reactions and 152 genes.

reaction | equation | compartment | EC | gene rule | PMID
palmitoyl-lipoteichoic acid synthesis (n=24), linked, glucose substituted | 24 UDP-glucose + Palmitoyllipoteichoic acid (n=24), linked, unsubstituted <-> 24 UDP + Palmitoyllipoteichoic acid (n=24), linked, glucose substituted | cytosol | 2.4.1.52 | MDNHKG_00325 | -
FACOAL160(ISO) | ATP + CoA + fa6 -> PPi + AMP + fa6coa | cytosol | 6.2.1.3 | MDNHKG_03790 or MDNHKG_07320 or MDNHKG_09785 | -
[Acyl-carrier-protein] acetyltransferase | CoA + Myristoyl-ACP <-> Myristoyl-CoA + ACP | cytosol | - | MDNHKG_03690 | -
stearyl-ACP:[acyl-carrier-protein] transferase | CoA + H+ + Octodecanoyl-ACP <-> strcoa + ACP | cytosol | 2.3.1.3 | MDNHKG_08380 | -
acyl-[acyl-carrier-protein] synthetase  (n-C16:1) | ATP + ACP + hexadecenoate -> PPi + AMP + 2 H+ + Hexadecenoyl-ACP | cytosol | 6.2.1.20 | MDNHKG_04175 | -
laurate-[acyl-carrier-protein] ligase | ATP + ddca + ACP -> PPi + AMP + H+ + Dodecanoyl-ACP | cytosol | 6.2.1.20 | MDNHKG_04175 | -
glycerol-3-phosphate acyltransferase (C12:0) | Glycerol-3-phosphate + Dodecanoyl-ACP -> ACP + 1-dodecanoyl-sn-glycerol 3-phosphate | cytosol | 2.3.1.15 | MDNHKG_04175 | -
acyl-[acyl-carrier-protein] synthetase  (n-C14:1) | ATP + ACP + tetradecenoate -> PPi + AMP + 2 H+ + Tetradecenoyl-ACP | cytosol | 6.2.1.20 | MDNHKG_04175 | -
glycerol-3-phosphate acyltransferase (C14:1) | 2 H+ + Glycerol-3-phosphate + Tetradecenoyl-ACP -> ACP + 1-tetradec-7-enoyl-sn-glycerol 3-phosphate | cytosol | 2.3.1.15 | MDNHKG_04175 | -
GramNegativeBiomass | 0.0332 DNA + 0.6256 Protein + 0.2202 mRNA + 0.00548423 CoM + 0.00548423 5-O-({[(2S)-1-{[(1S)-1-carboxylato-4-{[(1S)-1-carboxylato-4-{[(1S)-1,3-dicarboxylatopropyl]amino}-4-oxobutyl]amino}-4-oxobutyl]amino}-1-oxopropan-2-yl]oxy}phosphinato)-1-deoxy-1-(8-hydroxy-2,4-dioxo-2H-pyrimido[4,5-b]quinolin-3-id-10(4H)-yl)-D-ribitol + 0.00548423 Calomide + 0.00548423 HTP + 0.00548423 Tetrahydrofolate + 0.00548423 Acetyl-CoA + 0.00548423 CoA + 0.00548423 NAD + 0.00548423 NADH + 0.00548423 NADP + 0.00548423 NADPH + 0.00548423 Succinyl-CoA + 0.00548423 methanofuran b + 0.00548423 Putrescine + 0.00548423 Spermidine + 0.00548423 ACP + 0.0106068 2,3-bis-O-geranylgeranyl-sn-glycero-1-phosphoethanolamine + 0.0106068 (2S)-2,3-bis{[(3R,7R,11R)-3,7,11,15-tetramethylhexadecyl]oxy}propyl (1S,2R,3S,4S,5R,6R)-2,3,4,6-tetrahydroxy-5-(phosphonatooxy)cyclohexyl phosphate + 0.0106068 2,3-O-diphytanyl-sn-glycero-1-phospho-myo-inositol + 0.0106068 2,3-O-phytanyl-sn-glycero-1-phosphoethanolamine + 0.0106068 (2S,8S,12E,16E,20E)-2-azaniumyl-13,17,21,25-tetramethyl-5-oxido-8-{[(2E,6E,10E)-3,7,11,15-tetramethylhexadeca-2,6,10,14-tetraen-1-yl]oxy}-4,6,10-trioxa-5-phosphahexacosa-12,16,20,24-tetraen-1-oate 5-oxide + 0.0106068 (2S,8S,13R,17R,21R)-2-azaniumyl-13,17,21,25-tetramethyl-5-oxido-8-{[(3R,7R,11R)-3,7,11,15-tetramethylhexadecyl]oxy}-4,6,10-trioxa-5-phosphahexacosan-1-oate 5-oxide + 0.00432681 UDP-glucose + 0.00432681 UDP-galactose + 0.00432681 UDP-N-acetyl-D-galactosamine + 0.00432681 UDPglucuronate + 40 ATP + 40 H2O -> 0.00548423 Dimethylbenzimidazole + 0.00548423 Cobinamide + 39.9945 ADP + 0.00548423 apo-ACP + 39.9945 Phosphate + 40 H+ + Biomass | cytosol | - | - | -
aminopeptidase | H2O + gly-asp-L <-> Glycine + L-Aspartate | cytosol | 3.4.13.18 | MDNHKG_10465 | -
Gly-Phe aminopeptidase | H2O + Gly-Phe <-> Glycine + L-Phenylalanine | cytosol | 3.4.11.2 | MDNHKG_10465 | -
aminopeptidase | H2O + L-alanylglycine <-> Glycine + L-Alanine | cytosol | 3.4.13.18 | MDNHKG_10465 | -
Gly-Try aminopeptidase | H2O + Gly-Tyr <-> Glycine + L-Tyrosine | cytosol | 3.4.11.2 | MDNHKG_10465 | -
aminopeptidase | H2O + Gly-Gln <-> Glycine + L-Glutamine | cytosol | 3.4.13.18 | MDNHKG_10465 | -
Gly-Cys aminopeptidase | H2O + Gly-Cys <-> Glycine + L-Cysteine | cytosol | 3.4.11.2 | MDNHKG_10465 | -
methionyl aminopeptidase | H2O + gly-glu-L <-> L-Glutamate + Glycine | cytosol | - | MDNHKG_10465 | -
10-Formyltetrahydrofolate:L-glutamate ligase (ADP-forming) | ATP + L-Glutamate + 10-Formyltetrahydrofolate -> ADP + Phosphate + H+ + 10-Formyl-THF-L-glutamate | cytosol | 6.3.2.12, 6.3.2.17 | MDNHKG_11960 and MDNHKG_11960 | -
Protein synthesis (B. subtilis) | 0.760143 L-Alanine + 27.7021 H2O + 35.617 ATP + 0.437749 L-Arginine + 0.356744 L-Asparagine + 0.356744 L-Aspartate + 0.135503 L-Cysteine + 0.38947 L-Glutamine + 0.38947 L-Glutamate + 0.9066 Glycine + 0.140237 L-Histidine + 0.429905 L-Isoleucine + 0.666697 L-Leucine + 0.507799 L-Lysine + 0.227461 L-Methionine + 0.274117 L-Phenylalanine + 0.327128 L-Proline + 0.319284 L-Serine + 0.375405 L-Threonine + 0.0841142 L-Tryptophan + 0.204066 L-Tyrosine + 0.626262 L-Valine -> Protein + 35.617 ADP + 35.617 Phosphate + 35.617 H+ | cytosol | - | MDNHKG_01000 and MDNHKG_03305 and MDNHKG_07335 and MDNHKG_03235 and MDNHKG_11535 and MDNHKG_00350 and MDNHKG_02770 and MDNHKG_10555 and MDNHKG_10505 and MDNHKG_06425 and MDNHKG_00450 and MDNHKG_10560 and MDNHKG_08070 and MDNHKG_00460 and MDNHKG_09765 and MDNHKG_10450 and MDNHKG_10490 and MDNHKG_10510 and MDNHKG_03260 and MDNHKG_10570 and MDNHKG_10420 and MDNHKG_00455 and MDNHKG_05415 and MDNHKG_05410 and MDNHKG_10590 and MDNHKG_08795 and MDNHKG_01160 and MDNHKG_01155 and MDNHKG_10595 and MDNHKG_10525 and MDNHKG_11500 and MDNHKG_10515 and MDNHKG_08005 and MDNHKG_10740 and MDNHKG_07490 and MDNHKG_10550 and MDNHKG_00995 and MDNHKG_10500 and MDNHKG_00990 and MDNHKG_10535 and MDNHKG_10575 and MDNHKG_10530 and MDNHKG_05170 and MDNHKG_05325 and MDNHKG_02990 and MDNHKG_01210 and MDNHKG_10540 and MDNHKG_10565 and MDNHKG_10480 and MDNHKG_10585 and MDNHKG_10455 and MDNHKG_11620 and MDNHKG_12045 and MDNHKG_10545 and MDNHKG_10520 and MDNHKG_00480 and MDNHKG_00395 and MDNHKG_06730 and MDNHKG_10485 and MDNHKG_10495 and MDNHKG_00845 and MDNHKG_10445 and MDNHKG_10475 and MDNHKG_05175 and MDNHKG_09805 and MDNHKG_08075 and MDNHKG_09715 and MDNHKG_01005 and MDNHKG_03215 and MDNHKG_10435 and MDNHKG_08080 and MDNHKG_01035 | -
methionyl aminopeptidase | H2O + ala-L-glu-L <-> L-Glutamate + L-Alanine | cytosol | - | MDNHKG_10465 | -
methionyl aminopeptidase | H2O + ala-L-Thr-L <-> L-Alanine + L-Threonine | cytosol | - | MDNHKG_10465 | -
aminopeptidase | H2O + ala-L-asp-L <-> L-Alanine + L-Aspartate | cytosol | 3.4.13.18 | MDNHKG_10465 | -
aminopeptidase | H2O + Ala-His <-> L-Alanine + L-Histidine | cytosol | 3.4.13.18 | MDNHKG_10465 | -
methionyl aminopeptidase | H2O + H+ + met-L-ala-L <-> L-Alanine + L-Methionine | cytosol | - | MDNHKG_10465 | -
L-methionine:thioredoxin-disulfide S-oxidoreductase [L-methionine (R)-S-oxide-forming] | H2O + L-Methionine + trdox <-> trdrd + L-Methionine (R)-S-oxide | cytosol | 1.8.4.14 | MDNHKG_00285 | -
peptide-methionine:thioredoxin-disulfide S-oxidoreductase | H2O + trdox + Peptide-L-methionine <-> trdrd + Peptide-L-methionine (R)-S-oxide | cytosol | 1.8.4.12 | MDNHKG_07790 | -
aminopeptidase | H2O + Gly-Met <-> Glycine + L-Methionine | cytosol | 3.4.13.18 | MDNHKG_10465 | -
Gly-Leu aminopeptidase | H2O + Gly-Leu <-> Glycine + L-Leucine | cytosol | 3.4.11.2 | MDNHKG_10465 | -
methionyl aminopeptidase | H2O + gly-asn-L <-> Glycine + L-Asparagine | cytosol | - | MDNHKG_10465 | -
7-mercaptoheptanoate synthase | 7-oxoheptanoic acid + NADH + H+ + L-Cysteine -> 7-mercaptoheptanoic acid + NAD + L-Serine | cytosol | - | - | -
isohexadecanoyl-CDPdiacylglycerol-serine O-phosphatidyltransferase | L-Serine + CDP-1,2-diisohexadecanoylglycerol -> CMP + 2 H+ + Diisohexadecanoylphosphatidylserine | cytosol | 2.7.8.8 | MDNHKG_03055 | -
isohexadecanoyl-phosphatidylserine decarboxylase | 2 H+ + Diisohexadecanoylphosphatidylserine -> CO2 + Diisohexadecanoylphosphatidylethanolamine | cytosol | 4.1.1.65 | MDNHKG_03330 | -
isotetradecanoyl-CDPdiacylglycerol-serine O-phosphatidyltransferase | L-Serine + CDP-1,2-diisotetradecanoylglycerol -> CMP + 2 H+ + Diisotetradecanoylphosphatidylserine | cytosol | 2.7.8.8 | MDNHKG_03055 | -
isotetradecanoyl-phosphatidylserine decarboxylase | 2 H+ + Diisotetradecanoylphosphatidylserine -> CO2 + Diisotetradecanoylphosphatidylethanolamine | cytosol | 4.1.1.65 | MDNHKG_03330 | -
Phosphatidylserine syntase (n-C14:0) | L-Serine + CDP-1,2-ditetradecanoylglycerol -> CMP + 2 H+ + phosphatidylserine ditetradecanoyl | cytosol | 2.7.8.8 | MDNHKG_03055 | -
Phosphatidylserine decarboxylase (n-C14:0) | 2 H+ + phosphatidylserine ditetradecanoyl -> CO2 + phosphatidylethanolamine ditetradecanoyl | cytosol | 4.1.1.65 | MDNHKG_03330 | -
Phosphatidylserine syntase (n-C16:1) | L-Serine + CDP-1,2-dihexadec-9-enoylglycerol -> CMP + 2 H+ + phosphatidylserine dihexadec-9-enoyl | cytosol | 2.7.8.8 | MDNHKG_03055 | -
Phosphatidylserine decarboxylase (n-C16:1) | 2 H+ + phosphatidylserine dihexadec-9-enoyl -> CO2 + phosphatidylethanolamine dihexadec-9enoyl | cytosol | 4.1.1.65 | MDNHKG_03330 | -
anteisopentadecanoyl-CDPdiacylglycerol-serine O-phosphatidyltransferase | L-Serine + CDP-1,2-dianteisopentadecanoylglycerol -> CMP + 2 H+ + Dianteisopentadecanoylphosphatidylserine | cytosol | 2.7.8.8 | MDNHKG_03055 | -
anteisopentadecanoyl-phosphatidylserine decarboxylase | 2 H+ + Dianteisopentadecanoylphosphatidylserine -> CO2 + Dianteisopentadecanoylphosphatidylethanolamine | cytosol | 4.1.1.65 | MDNHKG_03330 | -
anteisoheptadecanoyl-CDPdiacylglycerol-serine O-phosphatidyltransferase | L-Serine + CDP-1,2-dianteisoheptadecanoylglycerol -> CMP + 2 H+ + Dianteisoheptadecanoylphosphatidylserine | cytosol | 2.7.8.8 | MDNHKG_03055 | -
anteisoheptadecanoyl-phosphatidylserine decarboxylase | 2 H+ + Dianteisoheptadecanoylphosphatidylserine -> CO2 + Dianteisoheptadecanoylphosphatidylethanolamine | cytosol | 4.1.1.65 | MDNHKG_03330 | -
Phosphatidylserine syntase (n-C18:0) | L-Serine + CDP-1,2-dioctadecanoylglycerol -> CMP + 2 H+ + phosphatidylserine dioctadecanoyl | cytosol | 2.7.8.8 | MDNHKG_03055 | -
Phosphatidylserine decarboxylase (n-C18:0) | 2 H+ + phosphatidylserine dioctadecanoyl -> CO2 + phosphatidylethanolamine dioctadecanoyl | cytosol | 4.1.1.65 | MDNHKG_03330 | -
Phosphatidylserine syntase (n-C12:0) | L-Serine + CDP-1,2-didodecanoylglycerol -> CMP + 2 H+ + phosphatidylserine didodecanoyl | cytosol | 2.7.8.8 | MDNHKG_03055 | -
Phosphatidylserine decarboxylase (n-C12:0) | 2 H+ + phosphatidylserine didodecanoyl -> CO2 + phosphatidylethanolamine didodecanoyl | cytosol | 4.1.1.65 | MDNHKG_03330 | -
isopentadecanoyl-CDPdiacylglycerol-serine O-phosphatidyltransferase | L-Serine + CDP-1,2-diisopentadecanoylglycerol -> CMP + 2 H+ + Diisopentadecanoylphosphatidylserine | cytosol | 2.7.8.8 | MDNHKG_03055 | -
isopentadecanoyl-phosphatidylserine decarboxylase | 2 H+ + Diisopentadecanoylphosphatidylserine -> CO2 + Diisopentadecanoylphosphatidylethanolamine | cytosol | 4.1.1.65 | MDNHKG_03330 | -
isoheptadecanoyl-CDPdiacylglycerol-serine O-phosphatidyltransferase | L-Serine + CDP-1,2-diisoheptadecanoylglycerol -> CMP + 2 H+ + Diisoheptadecanoylphosphatidylserine | cytosol | 2.7.8.8 | MDNHKG_03055 | -
isoheptadecanoyl-phosphatidylserine decarboxylase | 2 H+ + Diisoheptadecanoylphosphatidylserine -> CO2 + Diisoheptadecanoylphosphatidylethanolamine | cytosol | 4.1.1.65 | MDNHKG_03330 | -
Phosphatidylserine syntase (n-C18:1) | L-Serine + CDP-1,2-dioctadec-11-enoylglycerol -> CMP + 2 H+ + phosphatidylserine dioctadec-11-enoyl | cytosol | 2.7.8.8 | MDNHKG_03055 | -
Phosphatidylserine decarboxylase (n-C18:1) | 2 H+ + phosphatidylserine dioctadec-11-enoyl -> CO2 + phosphatidylethanolamine dioctadec-11-enoyl | cytosol | 4.1.1.65 | MDNHKG_03330 | -
Phosphatidylserine syntase (n-C14:1) | L-Serine + CDP-1,2-ditetradec-7-enoylglycerol -> CMP + 2 H+ + phosphatidylserine ditetradec-7-enoyl | cytosol | 2.7.8.8 | MDNHKG_03055 | -
Phosphatidylserine decarboxylase (n-C14:1) | 2 H+ + phosphatidylserine ditetradec-7-enoyl -> CO2 + phosphatidylethanolamine ditetradec-7-enoyl | cytosol | 4.1.1.65 | MDNHKG_03330 | -
Phosphatidylserine syntase (n-C16:0) | L-Serine + CDP-1,2-dihexadecanoylglycerol -> CMP + 2 H+ + phosphatidylserine dihexadecanoyl | cytosol | 2.7.8.8 | MDNHKG_03055 | -
Phosphatidylserine decarboxylase (n-C16:0) | 2 H+ + phosphatidylserine dihexadecanoyl -> CO2 + phosphatidylethanolamine dihexadecanoyl | cytosol | 4.1.1.65 | MDNHKG_03330 | -
apolipoprotein N-acyltransferase (phosphatidylethanolamine, periplasm) | applipoprotein + phosphatidylethanolamine dihexadecanoyl <-> H+ + Lipoprotein + 2-Acyl-sn-glycero-3-phosphoethanolamine (n-C16:0) | cytosol | - | MDNHKG_11965 | -
apolipoprotein N-acyltransferase (phosphatidylglycerol, periplasm) | applipoprotein + Phosphatidylglycerol dihexadecanoyl <-> H+ + Lipoprotein + 2-Acyl-sn-glycero-3-phosphoglycerol hexadecanoyl | cytosol | - | MDNHKG_11965 | -
succinate dehyrdogenase | FADH2 + Ubiquinone-8 -> FAD + H+ + Ubiquinol-8 | cytosol | - | MDNHKG_10090 and MDNHKG_10085 | -
1-tetradecanoyl-sn-glycerol 3-phosphate O-acyltransferase (n-C14:0) | H+ + Myristoyl-ACP + 1-tetradecanoyl-sn-glycerol 3-phosphate -> ACP + 1,2-ditetradecanoyl-sn-glycerol 3-phosphate | cytosol | 2.3.1.51 | MDNHKG_06185 | -
CDP-diacylglycerol synthetase (n-C14:0) | CTP + 1,2-ditetradecanoyl-sn-glycerol 3-phosphate -> PPi + H+ + CDP-1,2-ditetradecanoylglycerol | cytosol | 2.7.7.41 | MDNHKG_03325 | -
Lactose galactohydrolase | H2O + LACT <-> D-Glucose + Galactose | cytosol | 3.2.1.108, 3.2.1.23 | MDNHKG_00125 or MDNHKG_02985 or MDNHKG_03765 | -
Maltodextrin glucosidase (maltotetraose) | H2O + Maltotetraose <-> D-Glucose + Amylotriose | cytosol | - | MDNHKG_08680 | -
Maltodextrin glucosidase (maltoheptaose) | H2O + Maltoheptaose <-> D-Glucose + Maltohexaose | cytosol | - | MDNHKG_08680 | -
Maltodextrin phosphorylase (maltohexaose) | Phosphate + Maltohexaose <-> Glucose-1-phosphate + Maltopentaose | cytosol | - | MDNHKG_00315 | -
Maltodextrin phosphorylase (maltopentaose) | Phosphate + Maltopentaose <-> Glucose-1-phosphate + Maltotetraose | cytosol | - | MDNHKG_00315 | -
1,4-alpha-glucan-branching enzyme | Phosphate + Glycogen <-> Glucose-1-phosphate + glycogen(n-1) | cytosol | - | MDNHKG_00315 | -
diacylglycerol kinase (n-C14:1) | ATP + 1,2-Diacyl-sn-glycerol ditetradec-7-enoyl -> ADP + 1,2-ditetradec-7-enoyl-sn-glycerol 3-phosphate | cytosol | 2.7.1.107 | MDNHKG_05030 | -
CDP-diacylglycerol synthetase (n-C14:1) | CTP + 1,2-ditetradec-7-enoyl-sn-glycerol 3-phosphate -> PPi + H+ + CDP-1,2-ditetradec-7-enoylglycerol | cytosol | 2.7.7.41 | MDNHKG_03325 | -
anteisoheptadecanoyl-Diacylglycerol kinase | ATP + 1,2-Dianteisoheptadecanoyl-sn-glycerol <-> ADP + 1,2-dianteisoheptadecanoyl-sn-glycerol 3-phosphate | cytosol | 2.7.1.107 | MDNHKG_05030 | -
anteisoheptadecanoyl-phosphatidate cytidylyltransferase | CTP + 1,2-dianteisoheptadecanoyl-sn-glycerol 3-phosphate -> PPi + H+ + CDP-1,2-dianteisoheptadecanoylglycerol | cytosol | 2.7.7.41 | MDNHKG_03325 | -
13-methyl-3-oxo-tetra-decanoyl-ACP:NADP+ oxidoreductase | NADPH + H+ + 13-methyl-3-oxo-tetra-decanoyl-ACP <-> NADP + 13-methyl-3-hydroxy-tetra-decanoyl-ACP | cytosol | 1.1.1.0 | MDNHKG_07610 or MDNHKG_09935 | -
ATP:L-selenomethione S-adenosyltransferase | H2O + ATP + Selenomethionine -> Phosphate + PPi + H+ + Se-Adenosylselenomethionine | cytosol | 2.5.1.6 | MDNHKG_02890 | -
8-methyl-3-oxo-nonanoyl-ACP:NADP+ oxidoreductase | NADPH + H+ + 8-methyl-3-oxo-nonanoyl-ACP <-> NADP + 8-methyl-3-hydroxy-nonanoyl-ACP | cytosol | 1.1.1.0 | MDNHKG_07610 or MDNHKG_09935 | -
NAD kinase (dTTP) | NAD + TTP -> NADP + H+ + dTDP | cytosol | 2.7.1.23 | MDNHKG_10805 | -
rhamnosyltransferase I (LPS core biosynthesis) | 4 H+ + dTDP-rhamnose + kdo-phospho-heptosyl-phospho-heptosyl-heptosyl-kdo2-lipidA <-> dTDP + inner core oligosaccharide lipid A | cytosol | - | MDNHKG_08600 | -
methionyl aminopeptidase | H2O + gly-pro-L -> Glycine + L-Proline | cytosol | - | MDNHKG_10465 | -
FACOAL150(anteiso) | ATP + CoA + fa4 -> PPi + AMP + fa4coa | cytosol | 6.2.1.3 | MDNHKG_03790 or MDNHKG_07320 or MDNHKG_09785 | -
isopentadecanoyl-Diacylglycerol kinase | ATP + 1,2-Diisopentadecanoyl-sn-glycerol <-> ADP + 1,2-diisopentadecanoyl-sn-glycerol 3-phosphate | cytosol | 2.7.1.107 | MDNHKG_05030 | -
isopentadecanoyl-phosphatidate cytidylyltransferase | CTP + 1,2-diisopentadecanoyl-sn-glycerol 3-phosphate -> PPi + H+ + CDP-1,2-diisopentadecanoylglycerol | cytosol | 2.7.7.41 | MDNHKG_03325 | -
diacylglycerol kinase (n-C18:1) | ATP + 1,2-Diacyl-sn-glycerol dioctadec-11-enoyl <-> ADP + 1,2-dioctadec-11-enoyl-sn-glycerol 3-phosphate | cytosol | 2.7.1.107 | MDNHKG_05030 | -
CDP-diacylglycerol synthetase (n-C18:1) | CTP + 1,2-dioctadec-11-enoyl-sn-glycerol 3-phosphate -> PPi + H+ + CDP-1,2-dioctadec-11-enoylglycerol | cytosol | 2.7.7.41 | MDNHKG_03325 | -
diacylglycerol kinase (n-C16:0) | ATP + 1,2-Diacyl-sn-glycerol dihexadecanoyl -> ADP + 1,2-dihexadecanoyl-sn-glycerol 3-phosphate | cytosol | 2.7.1.107 | MDNHKG_05030 | -
CDP-diacylglycerol synthetase (n-C16:0) | CTP + 1,2-dihexadecanoyl-sn-glycerol 3-phosphate -> PPi + H+ + CDP-1,2-dihexadecanoylglycerol | cytosol | 2.7.7.41 | MDNHKG_03325 | -
4-methyl-3-oxo-pentanoyl-ACP:NADP+ oxidoreductase | NADPH + H+ + 4-methyl-3-oxo-pentanoyl-ACP <-> NADP + 4-methyl-3-hydroxy-pentanoyl-ACP | cytosol | 1.1.1.0 | MDNHKG_07610 or MDNHKG_09935 | -
10-methyl-3-oxo-undecanoyl-ACP:NADP+ oxidoreductase | NADPH + H+ + 10-methyl-3-oxo-undecanoyl-ACP <-> NADP + 10-methyl-3-hydroxy-undecanoyl-ACP | cytosol | 1.1.1.0 | MDNHKG_07610 or MDNHKG_09935 | -
5-methyl-3-oxo-hexanoyl-ACP:NADP+ oxidoreductase | NADPH + H+ + 5-methyl-3-oxo-hexanoyl-ACP <-> NADP + 5-methyl-3-hydroxy-hexanoyl-ACP | cytosol | 1.1.1.0 | MDNHKG_07610 or MDNHKG_09935 | -
5-methyl-3-hydroxy-hexanoyl-ACP hydro-lyase | 5-methyl-3-hydroxy-hexanoyl-ACP <-> H2O + 5-methyl-trans-hex-2-enoyl-ACP | cytosol | 4.2.1.0 | MDNHKG_05255 | -
guanylate kinase (GMP:dATP) | H+ + dATP + GMP <-> GDP + dADP | cytosol | - | MDNHKG_06665 | -
Isomaltose 6-alpha-D-glucanohydrolase | H2O + Brachiose -> 2 D-Glucose | cytosol | 3.2.1.10 | MDNHKG_08680 | -
3-hydroxyacyl-[acyl-carrier-protein] dehydratase (n-C12:1) | (R)-3-hydroxy-cis-dodec-5-enoyl-[acyl-carrier protein] <-> H2O + trans-3-cis-5-dodecenoyl-[acyl-carrier protein] | cytosol | 4.2.1.61 | MDNHKG_05255 | -
7-methyl-3-oxo-octanoyl-ACP:NADP+ oxidoreductase | NADPH + H+ + 7-methyl-3-oxo-octanoyl-ACP <-> NADP + 7-methyl-3-hydroxy-octanoyl-ACP | cytosol | 1.1.1.0 | MDNHKG_07610 or MDNHKG_09935 | -
7-methyl-3-hydroxy-octanoyl-ACP hydro-lyase | 7-methyl-3-hydroxy-octanoyl-ACP <-> H2O + 7-methyl-trans-oct-2-enoyl-ACP | cytosol | 4.2.1.0 | MDNHKG_05255 | -
aminopeptidase | H2O + Ala-Leu -> L-Alanine + L-Leucine | cytosol | 3.4.13.18 | MDNHKG_10465 | -
myristoyl-lipoteichoic acid synthesis (n=24), linked, glucose substituted | 24 UDP-glucose + Myristoyllipoteichoic acid (n=24), linked, unsubstituted <-> 24 UDP + Myristoyllipoteichoic acid (n=24), linked, glucose substituted | cytosol | 2.4.1.52 | MDNHKG_00325 | -
FACOAL170(anteiso) | ATP + CoA + fa12 -> PPi + AMP + fa12coa | cytosol | 6.2.1.3 | MDNHKG_03790 or MDNHKG_07320 or MDNHKG_09785 | -
14-methyl-3-oxo-pentadecanoyl-ACP:NADP+ oxidoreductase | NADPH + H+ + 14-methyl-3-oxo-pentadecanoyl-ACP <-> NADP + 14-methyl-3-hydroxy-pentadecanoyl-ACP | cytosol | 1.1.1.0 | MDNHKG_07610 or MDNHKG_09935 | -
fumarate reductase | Fumarate + 2-Demethylmenaquinol 8 <-> Succinate + 2-Demethylmenaquinone 8 | cytosol | 1.3.99.1 | MDNHKG_10090 and MDNHKG_10085 | -
fumarate reductase | Fumarate + Menaquinol 8 <-> Succinate + Menaquinone 8 | cytosol | 1.3.99.1 | MDNHKG_10090 and MDNHKG_10085 | -
dihydroorotic acid (menaquinone-8) | S-Dihydroorotate + Menaquinone 8 -> Orotate + Menaquinol 8 | cytosol | 1.3.3.1 | MDNHKG_01175 | -
dTDP-6-deoxy-L-mannose:NADP+ 4-oxidoreductase | NADP + GDP-L-rhamnose <-> NADPH + H+ + GDP-4-oxo-L-rhamnose | cytosol | 1.1.1.133 | MDNHKG_08565 | -
6-methyl-3-oxo-octanoyl-ACP:NADP+ oxidoreductase | NADPH + H+ + 6-methyl-3-oxo-octanoyl-ACP <-> NADP + 6-methyl-3-hydroxy-octanoyl-ACP | cytosol | 1.1.1.0 | MDNHKG_07610 or MDNHKG_09935 | -
N-Acetyl-D-glucosamine(anhydrous)N-Acetylmuramyl-tripeptide amidase | H2O + N-Acetyl-D-glucosamine(anhydrous)N-Acetylmuramyl-tripeptide <-> L-alanine-D-glutamate-meso-2,6-diaminoheptanedioate + N-Acetyl-D-glucosamine(anhydrous)N-Acetylmuramic acid | cytosol | - | MDNHKG_09535 | -
anhydrous-N-Acetylmuramyl-tripeptide amidase | H2O + 1,6-anhydrous-N-Acetylmuramyl-tripeptide <-> L-alanine-D-glutamate-meso-2,6-diaminoheptanedioate + 1,6-anhydrous-N-Acetylmuramate | cytosol | - | MDNHKG_09535 | -
anhydrous-N-Acetylmuramyl-tetrapeptide amidase | H2O + 1,6-anhydrous-N-Acetylmuramyl-tetrapeptide <-> L-alanine-D-glutamate-meso-2,6-diaminoheptanedioate-D-alanine + 1,6-anhydrous-N-Acetylmuramate | cytosol | - | MDNHKG_09535 | -
N-Acetyl-D-glucosamine(anhydrous)N-Acetylmuramyl-tetrapeptide amidase | H2O + N-Acetyl-D-glucosamine(anhydrous)N-Acetylmuramyl-tetrapeptide <-> L-alanine-D-glutamate-meso-2,6-diaminoheptanedioate-D-alanine + N-Acetyl-D-glucosamine(anhydrous)N-Acetylmuramic acid | cytosol | - | MDNHKG_09535 | -
12-methyl-3-oxo-tetra-decanoyl-ACP:NADP+ oxidoreductase | NADPH + H+ + 12-methyl-3-oxo-tetra-decanoyl-ACP <-> NADP + 12-methyl-3-hydroxy-tetra-decanoyl-ACP | cytosol | 1.1.1.0 | MDNHKG_07610 or MDNHKG_09935 | -
isohexadecanoyl-Diacylglycerol kinase | ATP + 1,2-Diisohexadecanoyl-sn-glycerol -> ADP + 1,2-diisohexadecanoyl-sn-glycerol 3-phosphate | cytosol | 2.7.1.107 | MDNHKG_05030 | -
isohexadecanoyl-phosphatidate cytidylyltransferase | CTP + 1,2-diisohexadecanoyl-sn-glycerol 3-phosphate -> PPi + H+ + CDP-1,2-diisohexadecanoylglycerol | cytosol | 2.7.7.41 | MDNHKG_03325 | -
diacylglycerol kinase (n-C18:0) | ATP + 1,2-Diacyl-sn-glycerol dioctadecanoyl -> ADP + 1,2-dioctadecanoyl-sn-glycerol 3-phosphate | cytosol | 2.7.1.107 | MDNHKG_05030 | -
CDP-diacylglycerol synthetase (n-C18:0) | CTP + 1,2-dioctadecanoyl-sn-glycerol 3-phosphate -> PPi + H+ + CDP-1,2-dioctadecanoylglycerol | cytosol | 2.7.7.41 | MDNHKG_03325 | -
14-methyl-3-oxo-hexa-decanoyl-ACP:NADP+ oxidoreductase | NADPH + H+ + 14-methyl-3-oxo-hexa-decanoyl-ACP <-> NADP + 14-methyl-3-hydroxy-hexa-decanoyl-ACP | cytosol | 1.1.1.0 | MDNHKG_07610 or MDNHKG_09935 | -
14-methyl-3-hydroxy-hexa-decanoyl-ACP hydro-lyase | 14-methyl-3-hydroxy-hexa-decanoyl-ACP <-> H2O + 14-methyl-trans-hexa-dec-2-enoyl-ACP | cytosol | 4.2.1.0 | MDNHKG_05255 | -
Adenosine 3',5'-bisphosphate 3'-phosphohydrolase | H2O + Adenosine 3-5-bisphosphate -> Phosphate + AMP | cytosol | 3.1.3.7 | MDNHKG_05435 or MDNHKG_11130 | -
Poly(glycerol-phosphate) alpha-glucosyltransferase | 45 UDP-glucose + Prenol-45n teichoic acid <-> 45 UDP + Prenol-45n teichoic acid-glucose substituted | cytosol | 2.4.1.52 | MDNHKG_00325 | -
fatty-acid--CoA ligase (hexadecenoate), peroxisomal | ATP + CoA + hexadecenoate -> PPi + AMP + Hexadecenoyl-CoA | cytosol | - | MDNHKG_03790 or MDNHKG_07320 or MDNHKG_09785 | -
Maltodextrin glucosidase (dextrin) | 5 H2O + Dextrin -> 6 D-Glucose | cytosol | - | MDNHKG_08680 | -
11-methyl-3-oxo-dodecanoyl-ACP:NADP+ oxidoreductase | NADPH + H+ + 11-methyl-3-oxo-dodecanoyl-ACP <-> NADP + 11-methyl-3-hydroxy-dodecanoyl-ACP | cytosol | 1.1.1.0 | MDNHKG_07610 or MDNHKG_09935 | -
11-methyl-3-hydroxy-dodecanoyl-ACP hydro-lyase | 11-methyl-3-hydroxy-dodecanoyl-ACP <-> H2O + 11-methyl-trans-dodec-2-enoyl-ACP | cytosol | 4.2.1.0 | MDNHKG_05255 | -
15-methyl-3-oxo-hexa-decanoyl-ACP:NADP+ oxidoreductase | NADPH + H+ + 15-methyl-3-oxo-hexa-decanoyl-ACP <-> NADP + 15-methyl-3-hydroxy-hexa-decanoyl-ACP | cytosol | 1.1.1.0 | MDNHKG_07610 or MDNHKG_09935 | -
15-methyl-3-hydroxy-hexa-decanoyl-ACP hydro-lyase | 15-methyl-3-hydroxy-hexa-decanoyl-ACP <-> H2O + 15-methyl-trans-hexa-dec-2-enoyl-ACP | cytosol | 4.2.1.0 | MDNHKG_05255 | -
1-octadec-7-enoyl-sn-glycerol 3-phosphate O-acyltransferase (n-C18:1) | H+ + Octadecenoyl-ACP + 1-octadec-11-enoyl-sn-glycerol 3-phosphate -> ACP + 1,2-dioctadec-11-enoyl-sn-glycerol 3-phosphate | cytosol | 2.3.1.51 | MDNHKG_06185 | -
isoheptadecanoyl-Diacylglycerol kinase | ATP + 1,2-Diisoheptadecanoyl-sn-glycerol <-> ADP + 1,2-diisoheptadecanoyl-sn-glycerol 3-phosphate | cytosol | 2.7.1.107 | MDNHKG_05030 | -
isoheptadecanoyl-phosphatidate cytidylyltransferase | CTP + 1,2-diisoheptadecanoyl-sn-glycerol 3-phosphate -> PPi + H+ + CDP-1,2-diisoheptadecanoylglycerol | cytosol | 2.7.7.41 | MDNHKG_03325 | -
3-hydroxyacyl-[acyl-carrier-protein] dehydratase (n-C18:0) | R-3-Hydroxyoctadecanoyl-acyl-carrierprotein- <-> H2O + trans-octadec-2-enoyl-[acyl-carrier protein] | cytosol | 4.2.1.61 | MDNHKG_05255 | -
3-Oxooctodecanoyl-ACP:malonyl-[acyl-carrier-protein] C-acyltransferase (decarboxylating) | hexadecanoyl-acp + Malonyl-acyl-carrierprotein- -> CO2 + ACP + 3-Oxooctodecanoyl-ACP | cytosol | 2.3.1.0 | MDNHKG_04180 | -
3-Hydroxyoctodecanoyl-ACP:NADP+ oxidoreductase | NADPH + H+ + 3-Oxooctodecanoyl-ACP <-> NADP + 3-Hydroxyoctodecanoyl-ACP | cytosol | 1.1.1.0 | MDNHKG_07610 or MDNHKG_09935 or MDNHKG_07610 or MDNHKG_03435 | -
trans-Octodec-2-enoyl-ACP hydro-lyase | 3-Hydroxyoctodecanoyl-ACP <-> H2O + trans-Octodec-2-enoyl-ACP | cytosol | 4.2.1.0 | MDNHKG_05255 | -
anteisopentadecanoyl-Diacylglycerol kinase | ATP + 1,2-Dianteisopentadecanoyl-sn-glycerol <-> ADP + 1,2-dianteisopentadecanoyl-sn-glycerol 3-phosphate | cytosol | 2.7.1.107 | MDNHKG_05030 | -
anteisopentadecanoyl-phosphatidate cytidylyltransferase | CTP + 1,2-dianteisopentadecanoyl-sn-glycerol 3-phosphate -> PPi + H+ + CDP-1,2-dianteisopentadecanoylglycerol | cytosol | 2.7.7.41 | MDNHKG_03325 | -
9-methyl-3-oxo-decanoyl-ACP:NADP+ oxidoreductase | NADPH + H+ + 9-methyl-3-oxo-decanoyl-ACP <-> NADP + 9-methyl-3-hydroxy-decanoyl-ACP | cytosol | 1.1.1.0 | MDNHKG_07610 or MDNHKG_09935 | -
D-mannose-6-phosphate aldose-ketose-isomerase | D-mannose-6-phosphate <-> D-fructose-6-phosphate | cytosol | 5.3.1.8 | MDNHKG_10285 or MDNHKG_10285 | -
D-glucose-6-phosphate aldose-ketose-isomerase | D-glucose-6-phosphate <-> D-fructose-6-phosphate | cytosol | 5.3.1.9 | MDNHKG_01060 | -
DNA synthesis | 0.516638 dATP + 0.516638 dCTP + 0.516638 dGTP + 0.516638 TTP -> DNA + 2.06655 PPi | cytosol | - | MDNHKG_07525 and MDNHKG_03420 and MDNHKG_07565 and MDNHKG_11795 and MDNHKG_06225 and MDNHKG_10925 and MDNHKG_06535 and MDNHKG_11005 and (MDNHKG_03610 or MDNHKG_05140 or MDNHKG_07095) and MDNHKG_09185 and MDNHKG_07710 and MDNHKG_02765 and MDNHKG_03610 and MDNHKG_00400 | -
FACOAL140(ISO) | ATP + CoA + fa1 -> PPi + AMP + fa1coa | cytosol | 6.2.1.3 | MDNHKG_03790 or MDNHKG_07320 or MDNHKG_09785 | -
isotetradecanoyl-lipoteichoic acid synthesis (n=24), linked, glucose substituted | 24 UDP-glucose + Isotetradecanoyllipoteichoic acid (n=24), linked, unsubstituted <-> 24 UDP + Isotetradecanoyllipoteichoic acid (n=24), linked, glucose substituted | cytosol | 2.4.1.52 | MDNHKG_00325 | -
Glycerone phosphate phosphohydrolase (alkaline optimum) | H2O + Glycerone-phosphate -> Phosphate + Glycerone | cytosol | 3.1.3.1, 3.1.3.2 | MDNHKG_02915 | -
FACOAL170(ISO) | ATP + CoA + fa11 -> PPi + AMP + fa11coa | cytosol | 6.2.1.3 | MDNHKG_03790 or MDNHKG_07320 or MDNHKG_09785 | -
isohexadecanoyl-lipoteichoic acid synthesis (n=24), linked, glucose substituted | 24 UDP-glucose + Isohexadecanoyllipoteichoic acid (n=24), linked, unsubstituted <-> 24 UDP + Isohexadecanoyllipoteichoic acid (n=24), linked, glucose substituted | cytosol | 2.4.1.52 | MDNHKG_00325 | -
FACOAL150(ISO) | ATP + CoA + fa3 -> PPi + AMP + fa3coa | cytosol | 6.2.1.3 | MDNHKG_03790 or MDNHKG_07320 or MDNHKG_09785 | -
Dihydrolipoamide:NAD+ oxidoreductase | NAD + Dihydrolipoamide <-> NADH + H+ + Lipoamide | cytosol | 1.8.1.4 | MDNHKG_06600 | -
diacylglycerol kinase (n-C12:0) | ATP + 1,2-Diacyl-sn-glycerol didodecanoyl -> ADP + 1,2-didodecanoyl-sn-glycerol 3-phosphate | cytosol | 2.7.1.107 | MDNHKG_05030 | -
CDP-diacylglycerol synthetase (n-C12:0) | CTP + 1,2-didodecanoyl-sn-glycerol 3-phosphate -> PPi + H+ + CDP-1,2-didodecanoylglycerol | cytosol | 2.7.7.41 | MDNHKG_03325 | -
6-methyl-3-oxo-heptanoyl-ACP:NADP+ oxidoreductase | NADPH + H+ + 6-methyl-3-oxo-heptanoyl-ACP <-> NADP + 6-methyl-3-hydroxy-heptanoyl-ACP | cytosol | 1.1.1.0 | MDNHKG_07610 or MDNHKG_09935 | -
glycerol-3-phosphate acyltransferase (C16:0) | 2 H+ + Glycerol-3-phosphate + Palmitoyl-ACP -> ACP + 1-hexadecanoyl-sn-glycerol 3-phosphate | cytosol | 2.3.1.15 | MDNHKG_04175 | -
mRNA synthesis | 0.400316 CTP + 0.645033 GTP + 0.432248 UTP + 0.524271 ATP -> mRNA + 2.00187 PPi | cytosol | - | MDNHKG_04185 and MDNHKG_10795 and MDNHKG_02900 and MDNHKG_10440 and MDNHKG_11910 and MDNHKG_05240 and (MDNHKG_01010 or MDNHKG_01015) | -
3-hydroxyacyl-[acyl-carrier-protein] dehydratase (n-C14:1) | (R)-3-hydroxy-cis-myristol-7-eoyl-[acyl-carrier protein] <-> H2O + trans-3-cis-7-myristoleoyl-[acyl-carrier protein] | cytosol | 4.2.1.61 | MDNHKG_05255 | -
8-methyl-3-oxo-decanoyl-ACP:NADP+ oxidoreductase | NADPH + H+ + 8-methyl-3-oxo-decanoyl-ACP <-> NADP + 8-methyl-3-hydroxy-decanoyl-ACP | cytosol | 1.1.1.0 | MDNHKG_07610 or MDNHKG_09935 | -
Acetamide amidohydrolase | H2O + Acetamide -> NH3 + Acetate | cytosol | 3.5.1.4 | MDNHKG_08245 | -
N-acetylornithine deacetylase | Acetate + L-Glutamate5-semialdehyde -> 2-Acetamido-5-oxopentanoate + H2O | cytosol | - | - | -
4-methyl-3-oxo-hexanoyl-ACP:NADP+ oxidoreductase | NADPH + H+ + 4-methyl-3-oxo-hexanoyl-ACP <-> NADP + 4-methyl-3-hydroxy-hexanoyl-ACP | cytosol | 1.1.1.0 | MDNHKG_07610 or MDNHKG_09935 | -
4-methyl-3-hydroxy-hexanoyl-ACP hydro-lyase | 4-methyl-3-hydroxy-hexanoyl-ACP <-> H2O + 4-methyl-trans-hex-2-enoyl-ACP | cytosol | 4.2.1.0 | MDNHKG_05255 | -
stearoyl-lipoteichoic acid synthesis (n=24), linked, glucose substituted | 24 UDP-glucose + Stearoyllipoteichoic acid (n=24), linked, unsubstituted <-> 24 UDP + Stearoyllipoteichoic acid (n=24), linked, glucose substituted | cytosol | 2.4.1.52 | MDNHKG_00325 | -
protein-dithiol:NADP+ oxidoreductase | NADP + Protein dithiol <-> NADPH + H+ + Protein disulfide | cytosol | 1.8.1.8 | MDNHKG_08370 | -
Cystathionine L-homocysteine-lyase (deaminating) | H2O + Cystathionine -> NH3 + Pyruvate + Homocysteine | cytosol | 4.4.1.8 | MDNHKG_06550 | -
UTP:pyruvate 2-O-phosphotransferase | Pyruvate + UTP -> UDP + Phosphoenolpyruvate + H+ | cytosol | 2.7.1.40 | MDNHKG_05555 | -
CTP:pyruvate 2-O-phosphotransferase | Pyruvate + CTP -> Phosphoenolpyruvate + H+ + CDP | cytosol | 2.7.1.40 | MDNHKG_05555 | -
isotetradecanoyl-Diacylglycerol kinase | ATP + 1,2-Diisotetradecanoyl-sn-glycerol <-> ADP + 1,2-diisotetradecanoyl-sn-glycerol 3-phosphate | cytosol | 2.7.1.107 | MDNHKG_05030 | -
isotetradecanoyl-phosphatidate cytidylyltransferase | CTP + 1,2-diisotetradecanoyl-sn-glycerol 3-phosphate -> PPi + H+ + CDP-1,2-diisotetradecanoylglycerol | cytosol | 2.7.7.41 | MDNHKG_03325 | -
10-methyl-3-oxo-dodecanoyl-ACP:NADP+ oxidoreductase | NADPH + H+ + 10-methyl-3-oxo-dodecanoyl-ACP <-> NADP + 10-methyl-3-hydroxy-dodecanoyl-ACP | cytosol | 1.1.1.0 | MDNHKG_07610 or MDNHKG_09935 | -
10-methyl-3-hydroxy-dodecanoyl-ACP hydro-lyase | 10-methyl-3-hydroxy-dodecanoyl-ACP <-> H2O + 10-methyl-trans-dodec-2-enoyl-ACP | cytosol | 4.2.1.0 | MDNHKG_05255 | -
12-methyl-3-oxo-tridecanoyl-ACP:NADP+ oxidoreductase | NADPH + H+ + 12-methyl-3-oxo-tridecanoyl-ACP <-> NADP + 12-methyl-3-hydroxy-tridecanoyl-ACP | cytosol | 1.1.1.0 | MDNHKG_07610 or MDNHKG_09935 | -
fatty-acid--CoA ligase (octadecenoate) | ATP + CoA + octadecenoate -> PPi + AMP + Octadecenoyl-CoA | cytosol | - | MDNHKG_03790 or MDNHKG_07320 or MDNHKG_09785 | -
Nucleoside triphosphate pyrophosphorylase (dttp) | H2O + TTP -> PPi + 2 H+ + dTMP | cytosol | 3.6.1.- | MDNHKG_07360 | -
diacylglycerol kinase (n-C14:0) | ATP + 1,2-Diacyl-sn-glycerol ditetradecanoyl -> ADP + 1,2-ditetradecanoyl-sn-glycerol 3-phosphate | cytosol | 2.7.1.107 | MDNHKG_05030 | -
4-(phosphonooxy)threonine:NAD oxidoreductase | NAD + 4-(Phosphonooxy)-threonine -> NADH + CO2 + 3-Amino-2-oxopropyl phosphate | cytosol | 1.1.1.262 | MDNHKG_10735 | -
diacylglycerol kinase (n-C16:1) | ATP + 1,2-Diacyl-sn-glycerol dihexadec-9-enoyl -> ADP + 1,2-dihexadec-9-enoyl-sn-glycerol 3-phosphate | cytosol | 2.7.1.107 | MDNHKG_05030 | -
CDP-diacylglycerol synthetase (n-C16:1) | CTP + 1,2-dihexadec-9-enoyl-sn-glycerol 3-phosphate -> PPi + H+ + CDP-1,2-dihexadec-9-enoylglycerol | cytosol | 2.7.7.41 | MDNHKG_03325 | -
[c0] | 2 ATP + Reduced-Flavoproteins + 2 Cbi(II) <-> 3 H+ + 2 Triphosphate + 2 Adenosyl cobinamide + Oxidized-Flavoproteins | cytosol | 2.5.1.17 | MDNHKG_06305 or MDNHKG_08275 | -
adenylate kinase (Inorganic triphosphate) | AMP + Triphosphate <-> ADP + PPi | cytosol | - | MDNHKG_00465 | -
trans,trans,cis-geranylgeranyl-diphosphate:isopentenyl-diphosphategeranylgeranylcistransferase | Isopentenyldiphosphate + trans,trans,cis-Geranylgeranyl diphosphate -> PPi + H+ + ditrans,dicis-Pentaprenyl diphosphate | cytosol | 2.5.1.-, 2.5.1.31 | MDNHKG_10810 | -
ditrans,dicis-pentaprenyl-diphosphate:isopentenyl-diphosphatepentaprenylcistransferase | Isopentenyldiphosphate + ditrans,dicis-Pentaprenyl diphosphate -> PPi + H+ + ditrans,tricis-Hexaprenyl diphosphate | cytosol | 2.5.1.-, 2.5.1.31 | MDNHKG_10810 | -
ditrans,tricis-hexaprenyl-diphosphate:isopentenyl-diphosphatehexaprenylcistransferase | Isopentenyldiphosphate + ditrans,tricis-Hexaprenyl diphosphate -> PPi + H+ + ditrans,tetracis-Heptaprenyl diphosphate | cytosol | 2.5.1.-, 2.5.1.31 | MDNHKG_10810 | -
ditrans,tetracis-heptaprenyl-diphosphate:isopentenyl-diphosphateheptaprenylcistransferase | Isopentenyldiphosphate + ditrans,tetracis-Heptaprenyl diphosphate -> PPi + H+ + ditrans,pentacis-Octaprenyl diphosphate | cytosol | 2.5.1.-, 2.5.1.31 | MDNHKG_10810 | -
ditrans,pentacis-octaprenyl-diphosphate:isopentenyl-diphosphateoctaprenylcistransferase | Isopentenyldiphosphate + ditrans,pentacis-Octaprenyl diphosphate -> PPi + H+ + ditrans,hexacis-Nonaprenyl diphosphate | cytosol | 2.5.1.-, 2.5.1.31 | MDNHKG_10810 | -
ditrans,hexacis-nonaprenyl-diphosphate:isopentenyl-diphosphatenonaprenylcistransferase | Isopentenyldiphosphate + ditrans,hexacis-Nonaprenyl diphosphate -> PPi + H+ + all trans Decaprenyl diphosphate | cytosol | 2.5.1.-, 2.5.1.31 | MDNHKG_10810 | -
di-trans,poly-cis-decaprenyl-diphosphate:isopentenyl-diphosphate undecaprenylcistransferase | Isopentenyldiphosphate + all trans Decaprenyl diphosphate -> PPi + H+ + Bactoprenyl diphosphate | cytosol | 2.5.1.-, 2.5.1.31 | MDNHKG_10810 | -
sul00008_c | L-Lactate + DsrC-disulfide-form -> DsrC-L-Cysteine + Pyruvate | cytosol | - | MDNHKG_03045 and MDNHKG_03050 | -
rxn04132 | H2O + 5-Hydroxyisourate -> CO2 + H+ + (R)-Allantoin | cytosol | - | - | -
ATP aminohydrolase | H2O + ATP + H+ -> NH3 + ITP | cytosol | 3.5.4.18 | - | -
rxn04133 | H2O + 5-Hydroxyisourate -> CO2 + H+ + Allantoin | cytosol | - | - | -
RXN-13329 | NH3 + Glyoxalate -> H2O + Iminoglycine | cytosol | - | - | -
enterobactin Fe(III) binding (spontaneous) | Enterobactin + fe3 <-> Fe-enterochlin | extracellular | - | - | -
2-Methylpropanoyl-CoA CoA-carbonylmutase | Butyryl-CoA -> Isobutyryl-CoA | cytosol | 5.4.99.13 | - | -
diaminopimelate dehydrogenase | NADPH + NH3 + 2 H+ + tetrahydrodipicolinate -> NADP + meso-2,6-Diaminopimelate | cytosol | - | - | -
2C-methyl-D-erythritol 2,4 cyclodiphosphate dehydratase | NADH + H+ + 2-C-methyl-D-erythritol2-4-cyclodiphosphate -> H2O + NAD + 1-Hydroxy-2-methyl-2-butenyl 4-diphosphate | cytosol | - | - | -
3-isopropylmalate dehydrogenase | NAD + 2-Isopropylmalate -> NADH + CO2 + 4MOP | cytosol | - | - | -
4-amino-5-hydroxymethyl-2-methylpyrimidine synthetase | 0.5 O2 + Phosphate + H+ + Glycolaldehyde + Toxopyrimidine -> H2O + AIR | cytosol | - | - | -
UDP-N-acetyl-D-glucosamine pyrophosphohydrolase (periplasm) | N-Acetyl-D-glucosamine1-phosphate + 2 H+ + UMP -> H2O + UDP-N-acetylglucosamine | cytosol | 3.6.1.45 | - | -
glutaryl-coa dehydrogenase | FADH2 + Glutaconyl-1-CoA -> FAD + H+ + Glutaryl-CoA | cytosol | - | - | -
sulfoethylcysteine synthase | NADH + H+ + 2-(sulfomethyl)thiazolidine-4-carboxylic acid -> NAD + sulfoethylcysteine | cytosol | - | - | -
2-Oxoglutarate:NADP+ 2-oxidoreductase (CoA-succinylating) | NADPH + CO2 + Succinyl-CoA -> NADP + CoA + 2-Oxoglutarate | cytosol | 1.2.1.52 | - | -
rxn11732 | NADH + 2-Oxoglutarate + H+ -> 2-Hydroxyglutarate + NAD | cytosol | 1.1.1.95 | - | -
7,8-didemethyl-8-hydroxy-5-deazariboflavin synthetase | H2O + 2 NADP + p-hydroxyphenylpyruvate + 4--1-D-Ribitylamino-5-aminouracil -> 7,8-didemethyl-8-hydroxy-5-deazariboflavin + 2 NADPH + NH3 + 2 H+ + Oxalate | cytosol | - | - | -
threo-iso(homo)3citrate dehydrogenase | NAD + (-)threo-iso(homo)3citrate -> 2-oxooctanedioic acid + NADH + CO2 | cytosol | - | - | -
alpha-ketosubmerate decarboxylase | H+ + 2-oxooctanedioic acid -> CO2 + 7-oxoheptanoic acid | cytosol | - | - | -
2-phospho-L-lactate synthase | GTP + L-Lactate -> GDP + H+ + 2-phospho-L-lactate | cytosol | - | - | -
LPPG synthetase | 2-phospho-L-lactate + GTP -> lactyl-(2)-diphospho-(5')-guanosine + PPi | cytosol | - | - | -
threo-iso(homo)2citrate dehydrogenase | NAD + (-)threo-iso(homo)2citrate -> NADH + CO2 + 2-oxoheptanedioic acid | cytosol | - | - | -
alpha-ketopimelate:CoA ligase | 2-oxoheptanedioic acid + H2O + Acetyl-CoA -> (R)-(homo)3citrate + CoA + H+ | cytosol | - | - | -
3-(indol-3-yl)pyruvate:ferredoxin oxidoreductase (decarboxylating,CoA-indole-acetylating) | CoA + Indolepyruvate + Oxidizedferredoxin <-> CO2 + S-2-(Indol-3-yl)acetyl-CoA + Reducedferredoxin | cytosol | 1.2.7.8 | MDNHKG_02655 and MDNHKG_02660 | -
hydrogen:ferredoxin oxidoreductase | 2 H+ + 2 Reducedferredoxin <-> 2 Oxidizedferredoxin + H2 | cytosol | 1.12.7.2, 1.12.99.- | MDNHKG_11215 | -

Genes: MDNHKG_00325, MDNHKG_03790, MDNHKG_07320, MDNHKG_09785, MDNHKG_03690, MDNHKG_03055, MDNHKG_10465, MDNHKG_11960, MDNHKG_10090, MDNHKG_10085, MDNHKG_06185, MDNHKG_03325, MDNHKG_00125, MDNHKG_02985, MDNHKG_03765, MDNHKG_05030, MDNHKG_08380, MDNHKG_00315, MDNHKG_05255, MDNHKG_04175, MDNHKG_03330, MDNHKG_01175, MDNHKG_07610, MDNHKG_09935, MDNHKG_05555, MDNHKG_02890, MDNHKG_10805, MDNHKG_03435, MDNHKG_10810, MDNHKG_08600, MDNHKG_06665, MDNHKG_08680, MDNHKG_11965, MDNHKG_01000, MDNHKG_03305, MDNHKG_07335, MDNHKG_03235, MDNHKG_11535, MDNHKG_00350, MDNHKG_02770, MDNHKG_10555, MDNHKG_10505, MDNHKG_06425, MDNHKG_00450, MDNHKG_10560, MDNHKG_08070, MDNHKG_00460, MDNHKG_09765, MDNHKG_10450, MDNHKG_10490, MDNHKG_10510, MDNHKG_03260, MDNHKG_10570, MDNHKG_10420, MDNHKG_00455, MDNHKG_05415, MDNHKG_05410, MDNHKG_10590, MDNHKG_08795, MDNHKG_01160, MDNHKG_01155, MDNHKG_10595, MDNHKG_10525, MDNHKG_11500, MDNHKG_10515, MDNHKG_08005, MDNHKG_10740, MDNHKG_07490, MDNHKG_10550, MDNHKG_00995, MDNHKG_10500, MDNHKG_00990, MDNHKG_10535, MDNHKG_10575, MDNHKG_10530, MDNHKG_05170, MDNHKG_05325, MDNHKG_02990, MDNHKG_01210, MDNHKG_10540, MDNHKG_10565, MDNHKG_10480, MDNHKG_10585, MDNHKG_10455, MDNHKG_11620, MDNHKG_12045, MDNHKG_10545, MDNHKG_10520, MDNHKG_00480, MDNHKG_00395, MDNHKG_06730, MDNHKG_10485, MDNHKG_10495, MDNHKG_00845, MDNHKG_10445, MDNHKG_10475, MDNHKG_05175, MDNHKG_09805, MDNHKG_08075, MDNHKG_09715, MDNHKG_01005, MDNHKG_03215, MDNHKG_10435, MDNHKG_08080, MDNHKG_01035, MDNHKG_08565, MDNHKG_09535, MDNHKG_05435, MDNHKG_11130, MDNHKG_04180, MDNHKG_00285, MDNHKG_10285, MDNHKG_07525, MDNHKG_03420, MDNHKG_07565, MDNHKG_11795, MDNHKG_06225, MDNHKG_10925, MDNHKG_06535, MDNHKG_11005, MDNHKG_03610, MDNHKG_05140, MDNHKG_07095, MDNHKG_09185, MDNHKG_07710, MDNHKG_02765, MDNHKG_00400, MDNHKG_07790, MDNHKG_02915, MDNHKG_01060, MDNHKG_06600, MDNHKG_02655, MDNHKG_02660, MDNHKG_04185, MDNHKG_10795, MDNHKG_02900, MDNHKG_10440, MDNHKG_11910, MDNHKG_05240, MDNHKG_01010, MDNHKG_01015, MDNHKG_00465, MDNHKG_08245, MDNHKG_08370, MDNHKG_06550, MDNHKG_07360, MDNHKG_10735, MDNHKG_06305, MDNHKG_08275, MDNHKG_11215, MDNHKG_03045, MDNHKG_03050